Nicotinate and nicotinamide metabolism in Brachyspira hyodysenteriae (strain ATCC 49526 / WA1)
Subsystem of Path2Models BMID000000140312, a genome-scale metabolic model of Brachyspira hyodysenteriae (strain ATCC 49526 / WA1). It holds 20 reactions and 22 genes.
The model assigns no subsystems; reactions are grouped by the KEGG pathway of their KEGG reaction, so a group may be only a fragment of its pathway. Arrows are two-way because the pipeline did not curate directions.

- H(+) + hydrogen peroxide + Iminoaspartate <=> dioxygen + L-aspartate(1-) in the intracellular. L-aspartate:oxygen oxidoreductase (EC 1.4.3.16), encoded by BHWA1_00972 or BHWA1_00973 or MetaCyc_GJI7_967_MONOMER.
- H(+) + H(+) + Iminoaspartate + NADPH <=> L-aspartate(1-) + NADP(+) in the intracellular. L-aspartate:NADP+ oxidoreductase (deaminating) (EC 1.4.1.21), encoded by BHWA1_00972 or BHWA1_00973.
- H(+) + H(+) + NADH(2-) + Iminoaspartate <=> L-aspartate(1-) + NAD(+) in the intracellular. L-aspartate:NAD+ oxidoreductase (deaminating) (EC 1.4.1.21), encoded by BHWA1_00972 or BHWA1_00973.
- H2O + ATP + deamido-NAD(2-) + L-glutamine zwitterion <=> H(+) + diphosphate(3-) + AMP + NAD(+) + L-glutamate in the intracellular. Deamido-NAD+:L-glutamine amido-ligase (AMP-forming) (EC 6.3.1.5, 6.3.5.1), encoded by BHWA1_00485 or MetaCyc_GJI7_484_MONOMER.
- H(+) + ATP + beta-nicotinamide D-ribonucleotide <=> diphosphate(3-) + NAD(+) in the intracellular. ATP:nicotinamide-nucleotide adenylyltransferase (EC 2.7.7.1, 2.7.7.18), encoded by BHWA1_00605 or MetaCyc_GJI7_2407_MONOMER.
- H(+) + NADP(+) + ADP <=> ATP + NAD(+) in the intracellular. ATP:NAD+ 2'-phosphotransferase (EC 2.7.1.23), encoded by BHWA1_00791.
- H(+) + diphosphate(3-) + AMP + NAD(+) <=> NH4(+) + ATP + deamido-NAD(2-) in the intracellular. deamido-NAD+:ammonia ligase (AMP-forming) (EC 6.3.1.5, 6.3.5.1), encoded by BHWA1_00485 or MetaCyc_GJI7_484_MONOMER.
- H(+) + nicotinate beta-D-ribonucleotide + ATP <=> diphosphate(3-) + deamido-NAD(2-) in the intracellular. ATP:nicotinamide-nucleotide adenylyltransferase (EC 2.7.7.1, 2.7.7.18), encoded by BHWA1_00605 or MetaCyc_GJI7_604_MONOMER.
- H(+) + nicotinate + 5-phosphoribosyl diphosphate <=> diphosphate(3-) + nicotinate beta-D-ribonucleotide in the intracellular. Nicotinate D-ribonucleotide:diphosphate phosphoribosyltransferase (EC 2.4.2.11), encoded by BHWA1_01421 or MetaCyc_GJI7_1414_MONOMER.
- nicotinate beta-D-ribonucleotide + H2O <=> beta-D-ribosylnicotinate + phosphate in the intracellular. Nicotinate D-ribonucleotide phosphohydrolase (EC 3.1.3.5), encoded by BHWA1_01019 or BHWA1_02618.
- H(+) + nicotinate + alpha-D-ribose 1-phosphate(2-) <=> beta-D-ribosylnicotinate + phosphate in the intracellular. Nicotinate D-ribonucleoside:orthophosphate ribosyltransferase (EC 2.4.2.1), encoded by BHWA1_00579.
- 2 H(+) + 5-phosphoribosyl diphosphate + quinolinate(2-) <=> diphosphate(3-) + CO(2) + nicotinate beta-D-ribonucleotide in the intracellular. Nicotinate-nucleotide:pyrophosphate phosphoribosyltransferase (carboxylating) (EC 2.4.2.19), no gene assigned.
- H2O + nicotinamide <=> NH4(+) + nicotinate in the intracellular. Nicotinamide amidohydrolase (EC 3.5.1.19), encoded by BHWA1_00211 or MetaCyc_GJI7_211_MONOMER or MetaCyc_GJI7_1782_MONOMER or MetaCyc_GJI7_1960_MONOMER.
- NADPH + NAD(+) <=> NADH(2-) + NADP(+) in the intracellular. NADPH:NAD+ oxidoreductase (EC 1.6.1.1, 1.6.1.2), encoded by BHWA1_00791.
- H2O + NADP(+) <=> NAD(+) + phosphate in the intracellular. NADP+ 2'-phosphohydrolase (EC 3.1.3.-), no gene assigned.
- H2O + NAD(+) <=> 2 H(+) + AMP + beta-nicotinamide D-ribonucleotide in the intracellular. NAD+ phosphohydrolase (EC 3.6.1.22, 3.6.1.9, 6.5.1.2), encoded by MetaCyc_GJI7_1014_MONOMER.
- H2O + beta-nicotinamide D-ribonucleotide <=> beta-nicotinamide D-riboside + phosphate in the intracellular. Nicotinamide ribonucleotide phosphohydrolase (EC 3.1.3.5), encoded by BHWA1_01019 or BHWA1_02618 or MetaCyc_GJI7_605_MONOMER or MetaCyc_GJI7_1014_MONOMER or MetaCyc_GJI7_2362_MONOMER or MetaCyc_GJI7_2603_MONOMER.
- H(+) + nicotinamide + alpha-D-ribose 1-phosphate(2-) <=> beta-nicotinamide D-riboside + phosphate in the intracellular. N-Ribosylnicotinamide:orthophosphate ribosyltransferase (EC 2.4.2.1), encoded by BHWA1_00579.
- H(+) + beta-nicotinamide D-ribonucleotide + ADP <=> beta-nicotinamide D-riboside + ATP in the intracellular. ATP:N-ribosylnicotinamide 5'-phosphotransferase (EC 2.7.1.22), encoded by MetaCyc_GJI7_2407_MONOMER.
- Iminoaspartate + glycerone phosphate <=> 2 H2O + quinolinate(2-) + phosphate in the intracellular. glycerone phosphate:iminosuccinate alkyltransferase (cyclizing) (EC 2.5.1.72), no gene assigned.

Genes: BHWA1_00972, BHWA1_00973, MetaCyc_GJI7_967_MONOMER, BHWA1_01019, BHWA1_02618, BHWA1_00579, BHWA1_00605, MetaCyc_GJI7_604_MONOMER, BHWA1_00485, MetaCyc_GJI7_484_MONOMER, BHWA1_01421, MetaCyc_GJI7_1414_MONOMER, BHWA1_00211, MetaCyc_GJI7_211_MONOMER, MetaCyc_GJI7_1782_MONOMER, MetaCyc_GJI7_1960_MONOMER, MetaCyc_GJI7_2407_MONOMER, MetaCyc_GJI7_605_MONOMER, MetaCyc_GJI7_1014_MONOMER, MetaCyc_GJI7_2362_MONOMER, MetaCyc_GJI7_2603_MONOMER, BHWA1_00791